Cardiolipin Biosynthesis CL(22:6(4Z,7Z,10Z,13Z,16Z,19Z)/18:1(9Z)/22:6(4Z,7Z,10Z,13Z,16Z,19Z)/22:5(7Z,10Z,13Z,16Z,19Z)) (SMP0080391, PW081407)

Organism: Bos taurus
Category: Metabolite Pathway / Metabolic
Propagated by homology from SMP0030195

Summary:
Cardiolipin (CL) is an important component of the inner mitochondrial membrane where it constitutes about 20% of the total lipid composition. It is essential for the optimal function of numerous enzymes that are involved in mitochondrial energy metabolism. (Wikipedia) Cardiolipin biosynthesis occurs mainly in the mitochondria, but there also exists an alternative synthesis route for CDP-diacylglycerol that takes place in the endoplasmic reticulum. This second route may supplement this pathway. All membrane-localized enzymes are coloured dark green in the image. First, dihydroxyacetone phosphate (or glycerone phosphate) from glycolysis is used by the cytosolic enzyme glycerol-3-phosphate dehydrogenase [NAD(+)] to synthesize sn-glycerol 3-phosphate. Second, the mitochondrial outer membrane enzyme glycerol-3-phosphate acyltransferase esterifies an acyl-group to the sn-1 position of sn-glycerol 3-phosphate to form 1-acyl-sn-glycerol 3-phosphate (lysophosphatidic acid or LPA). Third, the enzyme 1-acyl-sn-glycerol-3-phosphate acyltransferase converts LPA into phosphatidic acid (PA or 1,2-diacyl-sn-glycerol 3-phosphate) by esterifying an acyl-group to the sn-2 position of the glycerol backbone. PA is then transferred to the inner mitochondrial membrane to continue cardiolipin synthesis. Fourth, magnesium-dependent phosphatidate cytidylyltransferase catalyzes the conversion of PA into CDP-diacylglycerol. Fifth, CDP-diacylglycerol--glycerol-3-phosphate 3-phosphatidyltransferase synthesizes phosphatidylglycerophosphate (PGP). Sixth, phosphatidylglycerophosphatase and protein-tyrosine phosphatase dephosphorylates PGP to form phosphatidylglycerol (PG). Last, cardiolipin synthase catalyzes the synthesis of cardiolipin by transferring a phosphatidyl group from a second CDP-diacylglycerol to PG. It requires a divalent metal cation cofactor.

Proteins:
Glycerol-3-phosphate dehydrogenase [NAD(+)], cytoplasmic (GPD1, Q5EA88); Phosphatidate cytidylyltransferase 2 (CDS2, A0JNC1); Dihydroxyacetone phosphate acyltransferase (GNPAT, A4IF87); CDP-diacylglycerol--glycerol-3-phosphate 3-phosphatidyltransferase, mitochondrial (PGS1, Q2KJ28); CRLS1 protein (CRLS1, A5PJS7); Protein tyrosine phosphatase, mitochondrial 1 (PTPMT1, Q2NKZ7); 1-acyl-sn-glycerol-3-phosphate acyltransferase delta (AGPAT4, Q5E9R2)

Metabolites:
CDP-DG(22:6(4Z,7Z,10Z,13Z,16Z,19Z)/18:1(9Z)); CDP-DG(22:6(4Z,7Z,10Z,13Z,16Z,19Z)/22:5(7Z,10Z,13Z,16Z,19Z)); CL(22:6(4Z,7Z,10Z,13Z,16Z,19Z)/18:1(9Z)/22:6(4Z,7Z,10Z,13Z,16Z,19Z)/22:5(7Z,10Z,13Z,16Z,19Z)); Coenzyme A; Cytidine monophosphate; Cytidine triphosphate; Dihydroxyacetone phosphate; Docosahexaenoyl-CoA; Glycerol 3-phosphate; Hydrogen Ion; LPA(22:6(4Z,7Z,10Z,13Z,16Z,19Z)/0:0); NAD; NADH; Oleoyl-CoA; PA(22:6(4Z,7Z,10Z,13Z,16Z,19Z)/18:1(9Z)); PG(22:6(4Z,7Z,10Z,13Z,16Z,19Z)/18:1(9Z)); PGP(22:6(4Z,7Z,10Z,13Z,16Z,19Z)/18:1(9Z)); Phosphate; Pyrophosphate; Water

Reactions and transport:
1. NADH + Dihydroxyacetone phosphate + Hydrogen Ion => NAD + Glycerol 3-phosphate; catalyst: Glycerol-3-phosphate dehydrogenase [NAD(+)], cytoplasmic (GPD1)
2. Docosahexaenoyl-CoA + Glycerol 3-phosphate => Coenzyme A + LPA(22:6(4Z,7Z,10Z,13Z,16Z,19Z)/0:0); catalyst: Dihydroxyacetone phosphate acyltransferase (GNPAT)
3. Oleoyl-CoA + LPA(22:6(4Z,7Z,10Z,13Z,16Z,19Z)/0:0) => Coenzyme A + PA(22:6(4Z,7Z,10Z,13Z,16Z,19Z)/18:1(9Z)); catalyst: 1-acyl-sn-glycerol-3-phosphate acyltransferase delta (AGPAT4)
4. Transport: PA(22:6(4Z,7Z,10Z,13Z,16Z,19Z)/18:1(9Z)) [Mitochondrial Outer Membrane] => PA(22:6(4Z,7Z,10Z,13Z,16Z,19Z)/18:1(9Z)) [Mitochondrial Inner Membrane]
5. Cytidine triphosphate + PA(22:6(4Z,7Z,10Z,13Z,16Z,19Z)/18:1(9Z)) => CDP-DG(22:6(4Z,7Z,10Z,13Z,16Z,19Z)/18:1(9Z)) + Pyrophosphate; catalyst: Phosphatidate cytidylyltransferase 2 (CDS2); EC 2.7.7.41
6. CDP-DG(22:6(4Z,7Z,10Z,13Z,16Z,19Z)/18:1(9Z)) + Glycerol 3-phosphate => Cytidine monophosphate + PGP(22:6(4Z,7Z,10Z,13Z,16Z,19Z)/18:1(9Z)); catalyst: CDP-diacylglycerol--glycerol-3-phosphate 3-phosphatidyltransferase, mitochondrial (PGS1); EC 2.7.8.5
7. Water + PGP(22:6(4Z,7Z,10Z,13Z,16Z,19Z)/18:1(9Z)) => PG(22:6(4Z,7Z,10Z,13Z,16Z,19Z)/18:1(9Z)) + Phosphate; catalyst: Protein tyrosine phosphatase, mitochondrial 1 (PTPMT1)
8. PG(22:6(4Z,7Z,10Z,13Z,16Z,19Z)/18:1(9Z)) + CDP-DG(22:6(4Z,7Z,10Z,13Z,16Z,19Z)/22:5(7Z,10Z,13Z,16Z,19Z)) => Cytidine monophosphate + CL(22:6(4Z,7Z,10Z,13Z,16Z,19Z)/18:1(9Z)/22:6(4Z,7Z,10Z,13Z,16Z,19Z)/22:5(7Z,10Z,13Z,16Z,19Z)); catalyst: CRLS1 protein (CRLS1)

Linked pathways:
Glycolysis via Dihydroxyacetone phosphate

References:
PMID 22409430, PMID 16305752, PMID 19393038